Nitrogen metabolism - Streptomyces sp. CdTB01
KEGG pathway scx00910
Organism: Streptomyces sp. CdTB01 (Prokaryotes > Bacteria > Actinomycetota > Streptomyces)
The steps and any description are KEGG's general ones. This genome's genes are matched to them by orthology.
Class: Metabolism > Energy metabolism

[Dissimilatory nitrate reduction, nitrate => ammonia (module M00530, complete in this genome)]
Step 1: Nitrate => Nitrite. Nitrite + Acceptor + H2O <=> Nitrate + Reduced acceptor (R00798, EC 1.7.99.-). Catalysed by assimilatory nitrate reductase electron transfer subunit: AS200_30170; nitrate reductase / nitrite oxidoreductase, alpha subunit: AS200_11115; nitrate reductase / nitrite oxidoreductase, beta subunit: narY (AS200_11110), narY (AS200_11150); assimilatory nitrate reductase catalytic subunit: AS200_30205; nitrate reductase gamma subunit: AS200_11100, AS200_11160. Alternatively: Nitrate + Hydroquinone <=> Nitrite + Quinone + H2O (R09497, EC 1.7.5.1). Catalysed by nitrate reductase / nitrite oxidoreductase, alpha subunit: AS200_11115; nitrate reductase / nitrite oxidoreductase, beta subunit: narY; nitrate reductase gamma subunit: AS200_11100, AS200_11160.
Step 2: Nitrite => Ammonia. Ammonia + 3 NAD+ + 2 H2O <=> Nitrite + 3 NADH + 3 H+ (R00787, EC 1.7.1.15). Catalysed by nitrite reductase (NADH) large subunit: AS200_30165; nitrite reductase (NADH) small subunit: AS200_30160.

[Further reactions]
- Carbamoyl phosphate => Carbamate. ATP + Carbamate <=> ADP + Carbamoyl phosphate (R01395, EC 2.7.2.2). Catalysed by carbamate kinase: AS200_39705.
- Ammonia => L-Glutamine. ATP + L-Glutamate + Ammonia <=> ADP + Orthophosphate + L-Glutamine (R00253, EC 6.3.1.2). Catalysed by glutamine synthetase: AS200_00605, AS200_01365, AS200_08715, AS200_31615, AS200_31780, AS200_31870, AS200_35530.
- L-Glutamate <=> Ammonia. L-Glutamate + NAD+ + H2O <=> 2-Oxoglutarate + Ammonia + NADH + H+ (R00243, EC 1.4.1.2, 1.4.1.3). Catalysed by glutamate dehydrogenase (NAD(P)+): AS200_08925, AS200_22025; glutamate dehydrogenase: AS200_27455.
- L-Glutamate <=> Ammonia. L-Glutamate + NADP+ + H2O <=> 2-Oxoglutarate + Ammonia + NADPH + H+ (R00248, EC 1.4.1.13, 1.4.1.3). Catalysed by glutamate dehydrogenase (NAD(P)+): AS200_08925, AS200_22025; glutamate synthase (NADPH) large chain: AS200_32790; glutamate synthase (NADPH) small chain: gltD (AS200_32795), gltD (AS200_33180).
- L-Glutamine => L-Glutamate. 2 L-Glutamate + NADP+ <=> L-Glutamine + 2-Oxoglutarate + NADPH + H+ (R00114, EC 1.4.1.13). Catalysed by glutamate synthase (NADPH) large chain: AS200_32790; glutamate synthase (NADPH) small chain: gltD.
- CO2 => HCO3-. HCO3- + H+ <=> CO2 + H2O (R10092, EC 4.2.1.1). Catalysed by carbonic anhydrase: AS200_12205, AS200_14255, AS200_15005, AS200_16840, AS200_16875, AS200_22175, AS200_32440, AS200_38760, AS200_44855.
- 2-Nitropropane => Nitrite. Ethylnitronate + Oxygen + Reduced FMN <=> Acetaldehyde + Nitrite + FMN + H2O (R00025, EC 1.13.12.16). Catalysed by nitronate monooxygenase: AS200_29735.

[Other genes on the map]
- AS200_27630: MFS transporter [K02575]
- AS200_39870: MFS transporter [K02575]

[Modules complete in this genome]
- Dissimilatory nitrate reduction, nitrate => ammonia (M00530)
